Cardiolipin Biosynthesis CL(13:0/14:0/16:0/24:0) (SMP0666241)

Organism: Rattus norvegicus
Category: Metabolite Pathway / Metabolic
Propagated by homology from SMP0225552

Summary
Cardiolipin (CL) is an important component of the inner mitochondrial membrane where it constitutes about 20% of the total lipid composition. It is essential for the optimal function of numerous enzymes that are involved in mitochondrial energy metabolism (Wikipedia). Cardiolipin biosynthesis occurs mainly in the mitochondria, but there also exists an alternative synthesis route for CDP-diacylglycerol that takes place in the endoplasmic reticulum. This second route may supplement this pathway. All membrane-localized enzymes are coloured dark green in the image. First, dihydroxyacetone phosphate (or glycerone phosphate) from glycolysis is used by the cytosolic enzyme glycerol-3-phosphate dehydrogenase [NAD(+)] to synthesize sn-glycerol 3-phosphate. Second, the mitochondrial outer membrane enzyme glycerol-3-phosphate acyltransferase esterifies an acyl-group to the sn-1 position of sn-glycerol 3-phosphate to form 1-acyl-sn-glycerol 3-phosphate (lysophosphatidic acid or LPA). Third, the enzyme 1-acyl-sn-glycerol-3-phosphate acyltransferase converts LPA into phosphatidic acid (PA or 1,2-diacyl-sn-glycerol 3-phosphate) by esterifying an acyl-group to the sn-2 position of the glycerol backbone. PA is then transferred to the inner mitochondrial membrane to continue cardiolipin synthesis. Fourth, magnesium-dependent phosphatidate cytidylyltransferase catalyzes the conversion of PA into CDP-diacylglycerol. Fifth, CDP-diacylglycerol--glycerol-3-phosphate 3-phosphatidyltransferase synthesizes phosphatidylglycerophosphate (PGP). Sixth, phosphatidylglycerophosphatase and protein-tyrosine phosphatase dephosphorylates PGP to form phosphatidylglycerol (PG). Last, cardiolipin synthase catalyzes the synthesis of cardiolipin by transferring a phosphatidyl group from a second CDP-diacylglycerol to PG. It requires a divalent metal cation cofactor.

References
PMID 15057822, PMID 22673903, PMID 15489334, PMID 15632090